Ketogluconate Metabolism (SMP0463669)

Organism: Butyricimonas virosa DSM 23226
Category: Metabolite Pathway / Metabolic
Propagated by homology from SMP0002017

Description:
The ketogluconate metabolism starts with the degradation of 2,5-didehydro-D-gluconate either through a NADPH dependent 2,5-diketo-D-gluconate reductase resulting in the release of a NADP and 5-dehydro-D-gluconate or through a NADPH dependent 2,5-diketo-D-gluconate reductase protein complex resulting in the release of a NADP and a 2-keto-L-gulonate. The 2-keto-L-gulonate interacts with a NADPH 2-keto-L-gulonate reductase resulting in a NADP and a L-idonate. The L-idonate interacts with a NADP L-idonate 5-dehydrogenase resulting in the release of hydrogen ion, a NADPH and a 5-dehydro-D-gluconate. The 5-dehydro-D-gluconate interacts with a NADPH driven 5-keto-D-gluconate 5-reductase resulting in the release of a NADP and a D-gluconate. The other way to produce D-gluconate is by having 2,5-Didehydro-D-gluconate interacting with a NADPH and hydrogen ion resulting in the release of a NADP and a 2-keto-D-gluconate which then interact with NADPH a 2-keto-D-gluconate reductase resulting in a NADP and a D-gluconate The D-gluconate is phosphorylated by an ATP driven D-gluconate kinase resulting in a ADP, a hydrogen ion and a D-gluconate 6-phosphate. This compound can either join the Entner-Doudoroff pathway or be metabolized by a NADP dependent 6-phosphogluconate dehydrogenase resulting in a NADPH, a carbon dioxide and a D-ribulose 5-phosphate. The Entner-doudoroff pathway is dehydrated by a phosphogluconate dehydratase resulting in a water molecule and a 2-dehydro-3-deoxy-D-gluconate 6-phosphate. This compound then interacts with a 2-keto-3-deoxygluconate 6-phosphate aldolase resulting in a D-glyceraldehyde 3-phosphate and a pyruvic acid. The d-glyceraldehyde 3-phosphate is incorporated into a glycolysis while the pyruvic acid is decarboxylated into acetyl CoA